AGORA2 Salmonella enterica subsp enterica serovar Newport str CVM 21539: Flavonoid, isoflavonoid, and polyphenol metabolism
Organism: Salmonella enterica subsp enterica serovar Newport str CVM 21539
22 reactions and 21 genes.

- S-Adenosyl-L-methionine + zymosterol <=> S-Adenosyl-L-homocysteine + Fecosterol + H+ in the cytosol. S-Adenosyl-L-methionine:zymosterol C-methyltransferase, encoded by SEEN539_RS36920 or WP_000816247.1.
- S-Adenosyl-L-methionine + Cycloartenol <=> 24-Methylenecycloartanol + S-Adenosyl-L-homocysteine + H+ in the cytosol. S-Adenosyl-L-methionine: Cycloartenol Methyltransferase, encoded by WP_000816247.1 or SEEN539_RS36920.
- Protein N6,N6-dimethyl-L-lysine + S-Adenosyl-L-methionine <=> Protein N6,N6,N6-trimethyl-L-lysine + S-Adenosyl-L-homocysteine in the cytosol. S-Adenosyl-L-methionine:cytochrome-c-L-lysine N6-methyltransferase, encoded by SEEN539_RS29970.
- S-Adenosyl-L-methionine + Calmodulin L-lysine <=> S-Adenosyl-L-homocysteine + Calmodulin N6-methyl-L-lysine + H+ in the cytosol. S-Adenosyl-L-methionine:calmodulin-L-lysine N6-methyltransferase, encoded by SEEN539_RS29970.
- 16-Methoxy-2,3-dihydro-3-hydroxytabersonine + S-Adenosyl-L-methionine <=> S-Adenosyl-L-homocysteine + Deacetoxyvindoline + H+ in the cytosol. S-adenosyl-L-methionine:16-methoxy-2,3-dihydro-3-hydroxytabersonine N-methyltransferase, encoded by WP_000805487.1 or SEEN539_RS31170.
- S-Adenosyl-L-methionine + Apigenin <=> Acacetin + S-Adenosyl-L-homocysteine + H+ in the cytosol. S-Adenosyl-L-methionine:5,7,4-trihydroxyflavone 4-O-methyltransferase, encoded by SEEN539_RS27345 or WP_000098879.1.
- Caffeoyl-CoA + Pelargonidin 3,5-di-beta-D-glucoside <=> CoA + H+ + Pelargonidin 3-glucoside 5-caffeoylglucoside in the cytosol. hydroxycinnamoyl-CoA:anthocyanidin 3,5-diglucoside 5-O-glucoside-6-O-hydroxycinnamoyltransferase, encoded by SEEN539_RS34775.
- Caffeoyl-CoA + Delphinidin 3,5-diglucoside <=> CoA + Delphinidin 3-glucoside 5-caffoyl-glucoside + H+ in the cytosol. hydroxycinnamoyl-CoA:anthocyanidin 3,5-diglucoside 5-O-glucoside-6-O-hydroxycinnamoyltransferase, encoded by SEEN539_RS34775.
- 4-coumaroyl-CoA(4-) + Pelargonidin 3,5-di-beta-D-glucoside <=> Pelargonidin 3-O-beta-D-glucoside 5-O-(6-coumaroyl-beta-D-glucoside) + CoA in the cytosol. hydroxycinnamoyl-CoA:anthocyanidin 3,5-diglucoside 5-O-glucoside-6-O-hydroxycinnamoyltransferase, encoded by SEEN539_RS34775.
- 4-coumaroyl-CoA(4-) + Delphinidin 3,5-diglucoside <=> Delphinidin 3-O-beta-D-glucoside 5-O-(6-coumaroyl-beta-D-glucoside) + CoA in the cytosol. hydroxycinnamoyl-CoA:anthocyanidin 3,5-diglucoside 5-O-glucoside-6-O-hydroxycinnamoyltransferase, encoded by SEEN539_RS34775.
- Caffeoyl-CoA + Cyanin <=> Cyanidin 3-glucoside 5-caffeoylglucoside + CoA + H+ in the cytosol. hydroxycinnamoyl-CoA:anthocyanidin 3,5-diglucoside 5-O-glucoside-6-O-hydroxycinnamoyltransferase, encoded by SEEN539_RS34775.
- 4-coumaroyl-CoA(4-) + Cyanin <=> Cyanidin 3-O-beta-D-glucoside 5-O-(6-coumaroyl-beta-D-glucoside) + CoA in the cytosol. hydroxycinnamoyl-CoA:anthocyanidin 3,5-diglucoside 5-O-glucoside-6-O-hydroxycinnamoyltransferase, encoded by SEEN539_RS34775.
- Kievitone hydrate <=> H2O + Kievitone in the cytosol. Kievitone-hydrate hydro-lyase, encoded by SEEN539_RS43055.
- 4-Methylumbelliferyl acetate + H2O <=> Acetate + H+ + Hymecromone in the cytosol. 4-Methylumbelliferyl-acetate acylhydrolase, encoded by SEEN539_RS38410 or WP_000801775.1.
- anthranilate + Malonyl-CoA <=> CoA + N-Malonylanthranilate in the cytosol. Malonyl-CoA:anthranilate N-malonyltransferase, encoded by WP_001186673.1 or SEEN539_RS31015.
- NAD+ + (R)-Mandelate <=> Benzoylformate + H+ + NADH in the cytosol. (R)-mandelate:NAD+ 2-oxidoreductase, encoded by WP_001289138.1 or SEEN539_RS25205 or WP_000799940.1.
- H2O + H+ + O2 + RCH2NH2 => Aldehyde + Hydrogen peroxide + Ammonium in the cytosol. RCH2NH2:oxygen oxidoreductase(deaminating)(flavin-containing), encoded by WP_001094307.1.
- O2 + Quercetin <=> 2-Protocatechoylphloroglucinolcarboxylate + carbon monoxide in the cytosol. quercetin:oxygen 2,3-oxidoreductase (decyclizing), encoded by WP_000639789.1 or WP_000809969.1.
- H2O + NAD+ + (R)-(+)-Citronellal <=> Citronellate + 2 H+ + NADH in the cytosol. (R)-(+)-Citronellal:NAD+ Oxidoreductase, encoded by WP_001289138.1 or WP_000799940.1 or SEEN539_RS25205.
- H2O + NAD+ + (S)-3,7-Dimethyloct-6-enal <=> Citronellate + 2 H+ + NADH in the cytosol. (S)-(-)-Citronellal:NAD+ Oxidoreductase, encoded by SEEN539_RS25205 or WP_000799940.1 or WP_001289138.1.
- Violaxanthin <=> Neoxanthin in the cytosol. violaxanthin-neoxanthin isomerase (epoxide-opening), encoded by SEEN539_RS32140 or SEEN539_RS27110.
- 9-cis-Neoxanthin <=> 9-cis-Violaxanthin in the cytosol. violaxanthin-neoxanthin isomerase (epoxide-opening), encoded by SEEN539_RS27110 or SEEN539_RS32140.

Genes: SEEN539_RS36920, WP_000816247.1, SEEN539_RS29970, SEEN539_RS34775, SEEN539_RS43055, SEEN539_RS38410, WP_000801775.1, WP_001186673.1, SEEN539_RS31015, WP_000805487.1, SEEN539_RS31170, WP_001289138.1, SEEN539_RS25205, WP_000799940.1, WP_001094307.1, WP_000639789.1, WP_000809969.1, SEEN539_RS27345, WP_000098879.1, SEEN539_RS32140, SEEN539_RS27110